Lactobacillus reuteri MM4-1A (opencobra/cobratoolbox): Vitamin B12 metabolism
Organism: Limosilactobacillus reuteri MM4-1A
33 reactions and 22 genes.

reaction | equation | compartment | EC | gene rule | PMID
CBIAT: Cobinamide adenyltransferase | ATP + Cobinamide + H+ <-> Adenosyl cobinamide + triphosphate(5-) | cytosol | 2.5.1.17 | (548485.3.peg.103 and 548485.3.peg.104) or 548485.3.peg.115 | -
ADOCBIK: Adenosyl cobinamide kinase | Adenosyl cobinamide + ATP -> Adenosyl cobinamide phosphate + ADP + H+ | cytosol | 2.7.1.156 | 548485.3.peg.140 | -
ACBIPGT: Adenosyl cobinamide phosphate guanyltransferase | Adenosyl cobinamide phosphate + GTP + H+ -> Adenosine-GDP-cobinamide + Diphosphate | cytosol | 2.7.7.62 | 548485.3.peg.140 | -
ADOCBLS: Adenosylcobalamin 5-phosphate synthase | Adenosine-GDP-cobinamide + N1-(alpha-D-ribosyl)-5,6-dimethylbenzimidazole -> Adenosylcobalamin + GMP + H+ | cytosol | 2.7.8.26 | 548485.3.peg.141 | -
CBLAT: cob(I)alamin adenosyltransferase | ATP + Cob(I)alamin + H+ <-> Adenosylcobalamin + triphosphate(5-) | cytosol | 2.5.1.17 | (548485.3.peg.103 and 548485.3.peg.104) or 548485.3.peg.115 | -
ADOCBIK2: Adenosyl cobinamide kinase (GTP) | Adenosyl cobinamide + GTP -> Adenosyl cobinamide phosphate + GDP + H+ | cytosol | - | 548485.3.peg.140 | -
CPC5MT2: Precorrin-5 C1-methyltransferase, step 2 | S-Adenosyl-L-methionine + Cobalt-precorrin-5b -> S-Adenosyl-L-homocysteine + cobalt-precorrin 6 | cytosol | - | - | -
CPC6R: precorrin-6A reductase | cobalt-precorrin 6 + H+ + NADPH -> cobalt-dihydro-precorrin 6 + NADP+ | cytosol | 1.3.1.54 | 548485.3.peg.126 | -
CPC6MT: precorrin-6Y C5,15-methyltransferase (decarboxylating) | 2 S-Adenosyl-L-methionine + cobalt-dihydro-precorrin 6 -> 2 S-Adenosyl-L-homocysteine + CO2 + cobalt-precorrin 8 + H+ | cytosol | 2.1.1.132 | 548485.3.peg.122 | -
CPC8MM: precorrin-8X methylmutase | cobalt-precorrin 8 <-> Cobyrinate | cytosol | 5.4.99.60 | 548485.3.peg.119 | -
CYRDAS: Cob(II)yrinate a,c-diamide synthase (glutamine-hydrolysing) | 2 ATP + Cobyrinate + 2 L-glutamine + H2O -> 2 ADP + Cob(II)yrinate a,c diamide + 2 L-glutamate(1-) + H+ + Diphosphate | cytosol | - | 548485.3.peg.117 | -
CYRDAR: cob(II)yrinic acid a,c-diamide reductase | 2 Cob(II)yrinate a,c diamide + NADH -> 2 Cob(I)yrinate a,c diamide + H+ + NAD+ | cytosol | - | 548485.3.peg.117 | -
CYRDAAT: cob(I)yrinic acid a,c-diamide adenosyltransferase | ATP + Cob(I)yrinate a,c diamide + H+ -> Adenosyl cobyrinate diamide + triphosphate(5-) | cytosol | 2.5.1.17 | (548485.3.peg.103 and 548485.3.peg.104) or 548485.3.peg.115 | -
ADCYRS: adenosylcobyric acid synthase (glutamine-hydrolysing) | Adenosyl cobyrinate diamide + 4 ATP + 4 L-glutamine + 4 H2O -> adenosyl-cobyric acid + 4 ADP + 4 L-glutamate(1-) + 4 H+ + 4 phosphate | cytosol | 6.3.5.10 | 548485.3.peg.134 | -
ADCPS1: adenosylcobinamide-phosphate synthase | adenosyl-cobyric acid + 1-Aminopropan-2-ol + ATP -> Adenosyl cobinamide + ADP + H+ + phosphate | cytosol | 6.3.1.10 | 548485.3.peg.118 | -
ADCPS2: adenosylcobinamide-phosphate synthase | adenosyl-cobyric acid + D-1-Aminopropan-2-ol O-phosphate + ATP -> Adenosyl cobinamide phosphate + ADP + H+ + phosphate | cytosol | 6.3.1.10 | 548485.3.peg.118 | -
LTHRK: L threonine kinase | ATP + L-threonine -> ADP + H+ + L-Threonine O-3-phosphate | cytosol | 2.7.1.177 | - | -
THRPD: threonine-phosphate decarboxylase | H+ + L-Threonine O-3-phosphate -> D-1-Aminopropan-2-ol O-phosphate + CO2 | cytosol | - | 548485.3.peg.116 | -
PC17M: precorrin-3B C17-methyltransferase | S-Adenosyl-L-methionine + Precorrin 3B -> S-Adenosyl-L-homocysteine + 3 H+ + Precorrin 4 | cytosol | 2.1.1.131 | 548485.3.peg.125 | -
PC11M: precorrin-4 C11-methyltransferase | S-Adenosyl-L-methionine + Precorrin 4 -> S-Adenosyl-L-homocysteine + H+ + Precorrin 5 | cytosol | 2.1.1.133 | 548485.3.peg.123 | -
PC6AR: precorrin-6A reductase | H+ + NADPH + Precorrin 6A -> NADP+ + Precorrin 6B | cytosol | 1.3.1.54 | 548485.3.peg.126 | -
PC6YM: precorrin-6Y C5,15-methyltransferase (decarboxylating) | 2 S-Adenosyl-L-methionine + Precorrin 6B -> 2 S-Adenosyl-L-homocysteine + CO2 + 2 H+ + Precorrin 8 | cytosol | 2.1.1.132 | 548485.3.peg.121 and 548485.3.peg.122 | -
PC8XM: precorrin-8X methylmutase | H+ + Precorrin 8 -> Hydrogenobyrinate | cytosol | 5.4.99.61 | 548485.3.peg.119 | -
R05224: Hydrogenobyrinate  <=> Hydrogenobyrinate a,c diamide | 2 ATP + 2 L-glutamine + H2O + Hydrogenobyrinate -> 2 ADP + 2 L-glutamate(1-) + H+ + Hydrogenobyrinate a,c diamide + Diphosphate | cytosol | - | 548485.3.peg.117 | -
RZ5PP: alpha-ribazole 5-phosphate phosphatase | N1-(5-Phospho-alpha-D-ribosyl)-5,6-dimethylbenzimidazole + H2O -> phosphate + N1-(alpha-D-ribosyl)-5,6-dimethylbenzimidazole | cytosol | 3.1.3.73 | 548485.3.peg.110 or 548485.3.peg.142 | -
UPP3MT: uroporphyrinogen methyltransferase | 2 S-Adenosyl-L-methionine + Uroporphyrinogen III -> 2 S-Adenosyl-L-homocysteine + dihydrosirohydrochlorin + H+ | cytosol | 2.1.1.107 | 548485.3.peg.127 | -
PC20M: precorrin-2 C20-methyltransferase | S-Adenosyl-L-methionine + dihydrosirohydrochlorin -> S-Adenosyl-L-homocysteine + H+ + Precorrin 3 A | cytosol | 2.1.1.130 | 548485.3.peg.129 | -
SHCHD2: sirohydrochlorin dehydrogenase (NAD) | dihydrosirohydrochlorin + NAD+ -> H+ + NADH + sirohydrochlorin | cytosol | 1.3.1.76 | 548485.3.peg.127 or 548485.3.peg.135 | -
SHCHCC2: sirohydrochlorin cobaltochelatase, irreversible | Co2+ + sirohydrochlorin -> cobalt-precorrin 2 + H+ | cytosol | - | 548485.3.peg.128 | -
CPC2MT: precorrin-2 C20-methyltransferase | S-Adenosyl-L-methionine + cobalt-precorrin 2 -> S-Adenosyl-L-homocysteine + cobalt-precorrin 3 + H+ | cytosol | 2.1.1.151 | 548485.3.peg.129 | -
CPC3MT: precorrin-3B C17-methyltransferase | S-Adenosyl-L-methionine + cobalt-precorrin 3 -> S-Adenosyl-L-homocysteine + cobalt-precorrin 4 | cytosol | 2.1.1.131 | 548485.3.peg.125 | -
CPC4MT: precorrin-4 C11-methyltransferase | S-Adenosyl-L-methionine + cobalt-precorrin 4 -> S-Adenosyl-L-homocysteine + cobalt-precorrin 5 + H+ | cytosol | 2.1.1.133 | 548485.3.peg.123 | -
CPC5MT: precorrin-5 C1-methyltransferase | S-Adenosyl-L-methionine + cobalt-precorrin 5 + H2O -> acetaldehyde + S-Adenosyl-L-homocysteine + cobalt-precorrin 6 + H+ | cytosol | 2.1.1.- | 548485.3.peg.124 | -